ethylmalonyl-CoA pathway in Hyphomicrobium nitrativorans
Subsystem of Hyphomicrobium-nitrativorans (paromita98/RECONSTRUCTION-OF-GENOME-SCALE-METABOLIC-MODEL), a genome-scale metabolic model of Hyphomicrobium nitrativorans. It holds 20 reactions and 14 genes.

1. (S)-Malate:CoA ligase (ADP-forming) (rxn00934_c0), EC 6.2.1.9
   ATP + CoA + L-Malate => ADP + Phosphate + Malyl-CoA  (cytosol)
   Genes: (NC_022997_1_3288383_3289546 or NC_022997_1_501510_502703) and (NC_022997_1_3289574_3290452 or NC_022997_1_502752_503645)
   KEGG R01256; MetaNetX MNXR106887

2. (3S)-3-carboxy-3-hydroxypropanoyl-CoA glyoxylate-lyase (acetyl-CoA-forming) (rxn00331_c0), EC 4.1.3.24
   Malyl-CoA <=> Glyoxalate + Acetyl-CoA  (cytosol)
   Genes: NC_022997_1_3287331_3288227
   KEGG R00473; MetaNetX MNXR106546

3. Acetyl-CoA:acetyl-CoA C-acetyltransferase (rxn00178_c0), EC 2.3.1.9
   2 Acetyl-CoA <=> CoA + Acetoacetyl-CoA  (cytosol)
   Genes: NC_022997_1_2401796_2400630 or NC_022997_1_627319_626147 or NC_022997_1_964539_965708
   KEGG R00238; MetaNetX MNXR95194

4. (R)-3-Hydroxybutanoyl-CoA:NADP+ oxidoreductase (rxn01453_c0), EC 1.1.1.36
   H+ + NADPH + Acetoacetyl-CoA => NADP + (R)-3-Hydroxybutanoyl-CoA  (cytosol)
   Genes: NC_022997_1_2403845_2401908
   KEGG R01977; MetaNetX MNXR107256

5. (3R)-3-Hydroxybutanoyl-CoA hydro-lyase (rxn02168_c0), EC 4.2.1.55
   (R)-3-Hydroxybutanoyl-CoA <=> H2O + Crotonyl-CoA  (cytosol)
   KEGG R03027; MetaNetX MNXR107898

6. (S)-3-Hydroxybutanoyl-CoA hydro-lyase (rxn02167_c0), EC 4.2.1.55
   (S)-3-Hydroxybutyryl-CoA <=> H2O + Crotonyl-CoA  (cytosol)
   KEGG R03026; MetaNetX MNXR97883

7. rxn03874 (rxn03874_c0), EC 4.2.1.55
   H+ + H2O + Crotonyl-CoA <=> 3-Hydroxybutanoyl-CoA  (cytosol)
   KEGG R05595; MetaNetX MNXR109706

8. ethylmalonyl-CoA:NADP+ oxidoreductase (decarboxylating) (rxn16150_c0), EC 1.3.1.85
   CO2 + 5 H+ + NADPH + Crotonyl-CoA => NADP + Ethylmalonyl-CoA  (cytosol)
   Genes: NC_022997_1_3637852_3636611

9. (S)-3-Hydroxybutanoyl-CoA:NADP+ oxidoreductase (rxn03861_c0), EC 1.1.1.36
   2 H+ + NADPH + Acetoacetyl-CoA => NADP + 3-Hydroxybutanoyl-CoA  (cytosol)
   Genes: NC_022997_1_2403845_2401908 or NC_022997_1_533912_534751
   KEGG R05576; MetaNetX MNXR109694

10. 3_Hydroxybutyryl_CoA_reductase (rxn11381_c0), EC 1.1.1.36
   NAD + M_3_Hydroxybutyryl_CoA <=> 2 H+ + NADH + Acetoacetyl-CoA  (cytosol)
   Genes: NC_022997_1_2403845_2401908

11. butanoyl-CoA:acetyl-CoA C-butanoyltransferase (rxn00874_c0), EC 2.3.1.9, 2.3.1.16
   Acetyl-CoA + Butyryl-CoA <=> CoA + 3-Oxohexanoyl-CoA  (cytosol)
   Genes: NC_022997_1_2401796_2400543
   KEGG R01177; MetaNetX MNXR95196

12. (3R)-3-Hydroxyacyl-CoA:NADP+ oxidoreductase (rxn12770_c0), EC 1.1.1.36
   H+ + NADPH + 3-Oxohexanoyl-CoA <=> NADP + (R)-Hydroxyhexanoyl-CoA  (cytosol)
   Genes: NC_022997_1_2403845_2401908

13. L-erythro-3-Methylmalyl-CoA glyoxylate-lyase (propanoyl-CoA-forming) (rxn00682_c0), EC 4.1.3.24
   H+ + Glyoxalate + Propionyl-CoA <=> L-erythro-3-Methylmalyl-CoA  (cytosol)
   Genes: NC_022997_1_3287331_3288227
   KEGG R00934; MetaNetX MNXR106758

14. rxn03440 (rxn03440_c0), EC 4.2.1.148
   L-erythro-3-Methylmalyl-CoA <=> H2O + Mesaconyl-CoA  (cytosol)
   Genes: NC_022997_1_387817_386774
   KEGG R05076; MetaNetX MNXR109302

15. Methylmalonyl-CoA epimerase (rxn01996_c0), EC 5.1.99.1
   L-methylmalonyl-CoA <=> D-methylmalonyl-CoA  (cytosol)
   Genes: NC_022997_1_3320912_3320514
   KEGG R02765; MetaNetX MNXR101657

16. (3R)-3-Hydroxyacyl-CoA:NADP+ oxidoreductase (rxn06038_c0), EC 1.1.1.36
   NADP + (R)-3-Hydroxyacyl-CoA <=> H+ + NADPH + 3-Oxoacyl-CoA  (cytosol)
   Genes: NC_022997_1_2403845_2401908
   KEGG R01779; MetaNetX MNXR107165

17. (3R)-3-Hydroxyacyl-CoA:NADP+ oxidoreductase (rxn12767_c0), EC 1.1.1.36
   H+ + NADPH + 3-Oxodecanoyl-CoA <=> NADP + (R)-Hydroxydecanoyl-CoA  (cytosol)
   Genes: NC_022997_1_2403845_2401908

18. (R)-Hydroxyacyl-CoA:NADP oxidoreductase (rxn12768_c0), EC 1.1.1.36
   H+ + NADPH + 3-Oxododecanoyl-CoA <=> NADP + (R)-3-Hydroxydodecanoyl-CoA  (cytosol)
   Genes: NC_022997_1_2403845_2401908

19. (3R)-3-Hydroxyacyl-CoA:NADP+ oxidoreductase (rxn12769_c0), EC 1.1.1.36
   H+ + NADPH + 3-Oxotetradecanoyl-CoA <=> NADP + (R)-3-hydroxytetradecanoyl-coa  (cytosol)
   Genes: NC_022997_1_2403845_2401908

20. (3R)-3-Hydroxyacyl-CoA:NADP+ oxidoreductase (rxn12771_c0), EC 1.1.1.36
   H+ + NADPH + 3-Oxooctanoyl-CoA <=> NADP + (R)-Hydroxyoctanoyl-CoA  (cytosol)
   Genes: NC_022997_1_2403845_2401908

Genes: NC_022997_1_2401796_2400630, NC_022997_1_627319_626147, NC_022997_1_964539_965708, NC_022997_1_3287331_3288227, NC_022997_1_2401796_2400543, NC_022997_1_3288383_3289546, NC_022997_1_501510_502703, NC_022997_1_3289574_3290452, NC_022997_1_502752_503645, NC_022997_1_2403845_2401908, NC_022997_1_3320912_3320514, NC_022997_1_387817_386774, NC_022997_1_533912_534751, NC_022997_1_3637852_3636611